Organism: Escherichia coli (strain ATCC 8739 / DSM 1576 / Crooks)
Category: Metabolite Pathway / Metabolic
Propagated by homology from SMP0641546

Summary:
Phospholipids are membrane components in E. coli. The major phospholipids of E. coli are phosphatidylethanolamine, phosphatidylglycerol, and cardiolipin. All phospholipids contain sn-glycerol-3-phosphate esterified with fatty acids at the sn-1 and sn-2 positions. The reaction starts from a glycerone phosphate (dihydroxyacetone phosphate) produced in glycolysis. The glycerone phosphate is transformed into an sn-glycerol 3-phosphate (glycerol 3 phosphate) by NADPH-driven glycerol-3-phosphate dehydrogenase. sn-Glycerol 3-phosphate is transformed to a 1-acyl-sn-glycerol 3-phosphate (lysophosphatidic acid). This can be achieved by an sn-glycerol-3-phosphate acyltransferase that interacts either with a long-chain acyl-CoA or with an acyl-[acp]. The 1-acyl-sn-glycerol 3-phosphate is transformed into a 1,2-diacyl-sn-glycerol 3-phosphate (phosphatidic acid) through a 1-acylglycerol-3-phosphate O-acyltransferase. This compound is then converted into a CPD-diacylglycerol through a CTP phosphatidate cytididyltransferase. CPD-diacylglycerol can be transformed either into an L-1-phosphatidylserine or an L-1-phosphatidylglycerol-phosphate through a phosphatidylserine synthase or a phosphatidylglycerophosphate synthase, respectively. The L-1-phosphatidylserine transforms into L-1-phosphatidylethanolamine through a phosphatidylserine decarboxylase. On the other hand, L-1-phosphatidylglycerol-phosphate gets transformed into an L-1-phosphatidyl-glycerol through a phosphatidylglycerophosphatase. These 2 products combine to produce a cardiolipin and an ethanolamine. The L-1 phosphatidyl-glycerol can also interact with cardiolipin synthase resulting in a glycerol and a cardiolipin.

References:
PMID 8041620, PMID 9278503, PMID 16738553, PMID 10074094, PMID 6251087, PMID 6997313, PMID 1557036, PMID 2995358, PMID 2002065, PMID 9205837, PMID 3042771, PMID 7610040, PMID 2846511, PMID 8940025, PMID 9097039, PMID 2846510, PMID 8905232

Pathway: Cardiolipin Biosynthesis CL(i-19:0/10:0(3-OH)/10:0/10:0) (SMP0669432)